A KEGG organism pathway
Organism: Arthrobacter sp. 7749 (Prokaryotes > Bacteria > Actinomycetota > Arthrobacter)
The steps and any description are KEGG's general ones. This genome's genes are matched to them by orthology.

Reaction sequence 1 (genes listed for only part of it)
1. Acetyl-CoA => Pyruvate. Reaction R01196 or R10866. No gene is listed for this step.
2. Pyruvate => Phosphoenolpyruvate. Reaction R00199 or R00206. No gene is listed for this step.
3. Phosphoenolpyruvate => Oxaloacetate. Reaction R00345. No gene is listed for this step.
Alternative to steps 2-3: Pyruvate => Oxaloacetate. ATP + Pyruvate + HCO3- <=> ADP + Orthophosphate + Oxaloacetate (R00344, EC 6.4.1.1). Catalysed by pyruvate carboxylase: CGQ24_07260.
4. Oxaloacetate => (S)-Malate. (S)-Malate + NAD+ <=> Oxaloacetate + NADH + H+ (R00342, EC 1.1.1.37). Catalysed by malate dehydrogenase: CGQ24_05290.
5. (S)-Malate <=> Fumarate. (S)-Malate <=> Fumarate + H2O (R01082, EC 4.2.1.2). Catalysed by fumarate hydratase, class I: CGQ24_05265; fumarate hydratase, class II: aspA (CGQ24_15315).
6. Fumarate <=> Succinate. Quinone + Succinate <=> Hydroquinone + Fumarate (R02164, EC 1.3.5.1). Catalysed by succinate dehydrogenase flavoprotein subunit: CGQ24_03675, CGQ24_15525; succinate dehydrogenase iron-sulfur subunit: CGQ24_15530; succinate dehydrogenase cytochrome b subunit: sdhC (CGQ24_15515); succinate dehydrogenase membrane anchor subunit: CGQ24_15520.
7. Succinate => Succinyl-CoA. ATP + Succinate + CoA <=> ADP + Orthophosphate + Succinyl-CoA (R00405, EC 6.2.1.5). Catalysed by succinyl-CoA synthetase alpha subunit: CGQ24_16560; succinyl-CoA synthetase beta subunit: CGQ24_16565.
8. Succinyl-CoA => 2-Oxoglutarate. Reaction R01197. No gene is listed for this step.
9. 2-Oxoglutarate => Isocitrate. Isocitrate + NADP+ <=> 2-Oxoglutarate + CO2 + NADPH + H+ (R00267, EC 1.1.1.42). Catalysed by isocitrate dehydrogenase: CGQ24_15730.
10. Isocitrate => cis-Aconitate. Isocitrate <=> cis-Aconitate + H2O (R01900, EC 4.2.1.3). Catalysed by aconitate hydratase A / 2-methylisocitrate dehydratase: acnA (CGQ24_08100).
11. cis-Aconitate => Citrate. Citrate <=> cis-Aconitate + H2O (R01325, EC 4.2.1.3). Catalysed by aconitate hydratase A / 2-methylisocitrate dehydratase: acnA.
12. Citrate => (3S)-Citryl-CoA. Reaction R01322. No gene is listed for this step.
13. (3S)-Citryl-CoA => Oxaloacetate + Acetyl-CoA. Reaction R00354. No gene is listed for this step.

Further reactions
Acetoacetyl-CoA => Acetyl-CoA. 2 Acetyl-CoA <=> CoA + Acetoacetyl-CoA (R00238, EC 2.3.1.9). Catalysed by acetyl-CoA C-acetyltransferase: CGQ24_01675, CGQ24_04660, CGQ24_10370, CGQ24_10865.
Formate + Tetrahydrofolate => 10-Formyltetrahydrofolate. Tetrahydrofolate + Formate + ATP <=> ADP + Orthophosphate + 10-Formyltetrahydrofolate (R00943, EC 6.3.4.3). Catalysed by formate--tetrahydrofolate ligase: CGQ24_00515.
10-Formyltetrahydrofolate => 5,10-Methenyltetrahydrofolate. 5,10-Methenyltetrahydrofolate + H2O <=> 10-Formyltetrahydrofolate + H+ (R01655, EC 3.5.4.9). Catalysed by methylenetetrahydrofolate dehydrogenase (NADP+) / methenyltetrahydrofolate cyclohydrolase: CGQ24_15650.
5,10-Methenyltetrahydrofolate => 5,10-Methylenetetrahydrofolate. 5,10-Methylenetetrahydrofolate + NADP+ <=> 5,10-Methenyltetrahydrofolate + NADPH (R01220, EC 1.5.1.5). Catalysed by methylenetetrahydrofolate dehydrogenase (NADP+) / methenyltetrahydrofolate cyclohydrolase: CGQ24_15650.
5,10-Methylenetetrahydrofolate => 5-Methyltetrahydrofolate. 5-Methyltetrahydrofolate + NAD+ <=> 5,10-Methylenetetrahydrofolate + NADH + H+ (R07168, EC 1.5.1.54). Catalysed by methylenetetrahydrofolate reductase (NADH): CGQ24_15710.
Acetate => Acetyl-CoA. ATP + Acetate + CoA <=> AMP + Diphosphate + Acetyl-CoA (R00235, EC 6.2.1.1). Catalysed by acetyl-CoA synthetase: acs (CGQ24_05555), acs (CGQ24_17950), CGQ24_18245.

This pathway is Carbon fixation pathways in prokaryotes - Arthrobacter sp. 7749.
KEGG pathway artq00720
Class: Metabolism > Energy metabolism

Carbon fixation is an important pathway for autotrophs living in various environments. Plants and cyanobacteria fix CO2 as organic compounds using solar energy mainly by the reductive pentose phosphate cycle (also called Calvin cycle, Calvin-Benson cycle, or Calvin-Benson-Bassham cycle). There are, at least, five additional carbon fixation pathways known to exist in autotrophic bacteria and archaea, which differ in reducing compounds, energy source, and oxygen sensitivity of enzymes. (i) The reductive citric acid cycle (Arnon-Buchanan cycle) is found in microaerophiles and anaerobes, such as green sulfur bacteria. In one complete turn of this cycle, four molecules of CO2 are fixed by the enzymes that are sensitive to oxygen, resulting in the production of one molecule of oxaloacetate, which is itself an intermediate of the cycle. (ii) The reductive acetyl-CoA pathway (Wood-Ljungdahl pathway) is found in strictly anaerobic bacteria and archaea (Proteobacteria, Planctomycetes, Spirochaetes, and Euryarchaeota), some of which are methane-forming. A bifunctional enzyme, carbon monoxide dehydrogenase/acetyl-CoA synthase, catalyzes the reactions from CO2 to CO and from CO2 to a methyl group, and then to generate acetyl-CoA. (iii) The 3-hydroxypropionate bicycle is found in some green non-sulphur bacteria of the family Chloroflexaceae. In one complete turn of this bicycle, three molecules of bicarbonate are converted into one molecule of pyruvate. In addition, this bicycle provides the secondary benefit of useful intermediates for biosynthesis: acetyl-CoA, glyoxylate, and succinyl-CoA. (iv) The hydroxypropionate-hydroxybutyrate cycle is found in aerobic Crenarchaeota, Acidianus, Metallosphaera, and Sulfolobales. Some of the intermediates and the carboxylation reactions are the same as in the 3-hydroxypropionate bicycle. One complete turn of this cycle generates two molecules of acetyl-CoA, one of which is reutilized in the the cycle and the other is removed for cell material biosynthesis. (v) The dicarboxylate-hydroxybutyrate cycle was named after its intermediates: succinate (a kind of dicarboxylate) and hydroxybutyrate. This cycle has been found only in Ignicoccus hospitals, a strictly anaerobic hyperthermophilic archaea. Recent genome study suggests that this cycle may exist in Desulfurococcales (to which Ignicoccus belongs) and Thermoproteales (a taxon close to the origin of archaea). The first half of the cycle, from acetyl-CoA to succinate-CoA, corresponds to the reductive citric acid cycle and the latter half of the cycle, from succinate-CoA to two molecules of acetyl-CoA, corresponds to the hydroxypropionate-hydroxybutyrate cycle.
